De Novo Triacylglycerol Biosynthesis TG(22:1(13Z)/18:0/20:5(5Z,8Z,11Z,14Z,17Z)) (PW173945)

Organism: Rattus norvegicus
Category: Metabolic
Propagated by homology from PW024327

Summary:
A triglyceride (TG, triacylglycerol, TAG, or triacylglyceride) is an ester derived from glycerol and three fatty acids. Triglycerides are the main constituents of body fat in humans and other animals, as well as vegetable fat. They are also present in the blood to enable the bidirectional transference of adipose fat and blood glucose from the liver, and are a major component of human skin oils. (Wikipedia) De novo biosynthesis of triglycerides is also known as the phosphatidic acid pathway, and it is mainly associated with the liver and adipose tissue. All membrane-localized enzymes are coloured dark green in the image. First, dihydroxyacetone phosphate (or glycerone phosphate) from glycolysis is used by the cytosolic enzyme glycerol-3-phosphate dehydrogenase [NAD(+)] to synthesize sn-glycerol 3-phosphate. Second, the mitochondrial outer membrane enzyme glycerol-3-phosphate acyltransferase esterifies an acyl-group to the sn-1 position of sn-glycerol 3-phosphate to form 1-acyl-sn-glycerol 3-phosphate (lysophosphatidic acid or LPA). The next three steps are localized to the endoplasmic reticulum membrane. The enzyme 1-acyl-sn-glycerol-3-phosphate acyltransferase converts LPA into phosphatidic acid (1,2-diacyl-sn-glycerol 3-phosphate) by esterifying an acyl-group to the sn-2 position of the glycerol backbone. Next, magnesium-dependent phosphatidate phosphatase catalyzes the conversion of phosphatidic acid into diacylglycerol. Last, the enzyme diacylglycerol O-acyltransferase synthesizes triacylglycerol from diacylglycerol and a fatty acyl-CoA.

Reactions among these elements:
1. Dihydroxyacetone phosphate + NADH => Glycerol 3-phosphate + NAD; catalysed by Glycerol-3-phosphate dehydrogenase [NAD(+)], cytoplasmic
2. Erucoyl-CoA + Glycerol 3-phosphate => Coenzyme A + LysoPA(22:1(13Z)/0:0); catalysed by Glycerol-3-phosphate acyltransferase (Gpat2)
3. LysoPA(22:1(13Z)/0:0) + Stearoyl-CoA => Coenzyme A + PA(22:1(13Z)/18:0); catalysed by 1-Acyl-sn-glycerol-3-phosphate acyltransferase
4. PA(22:1(13Z)/18:0) + Water => DG(22:1(13Z)/18:0/0:0) + Phosphate; catalysed by Phosphatidate phosphatase
5. DG(22:1(13Z)/18:0/0:0) + Eicosapentaenoyl-CoA => TG(22:1(13Z)/18:0/20:5(5Z,8Z,11Z,14Z,17Z)) + Coenzyme A; catalysed by Diacylglycerol O-acyltransferase

Proteins:
Glycerol-3-phosphate dehydrogenase [NAD(+)], cytoplasmic (Gpd1, Q5I0F4)

Metabolites:
Coenzyme A; DG(22:1(13Z)/18:0/0:0); Dihydroxyacetone phosphate; Eicosapentaenoyl-CoA; Erucoyl-CoA; Glycerol 3-phosphate; Hydrogen Ion; LysoPA(22:1(13Z)/0:0); NAD; NADH; PA(22:1(13Z)/18:0); Phosphate; Stearoyl-CoA; TG(22:1(13Z)/18:0/20:5(5Z,8Z,11Z,14Z,17Z)); Water